Path2Models BMID000000140551: Galactose metabolism
Organism: Thermus scotoductus (strain ATCC 700910 / SA-01)
22 reactions and 16 genes.
The model assigns no subsystems; reactions are grouped by the KEGG pathway of their KEGG reaction, so a group may be only a fragment of its pathway. Arrows are two-way because the pipeline did not curate directions.

1. alpha-D-Glucose 1-phosphate 1,6-phosphomutase, EC 5.4.2.10, 5.4.2.2, 5.4.2.5, 5.4.2.6, 5.4.2.8
   alpha-D-glucose 6-phosphate(2-) ⇌ alpha-D-glucose 1-phosphate(2-)  (intracellular)
   Genes: TSC_c01410 or MetaCyc_GCD4_557_MONOMER or MetaCyc_GCD4_141_MONOMER
   KEGG R00959

2. UDP-glucose:alpha-D-galactose-1-phosphate uridylyltransferase, EC 2.7.7.12
   alpha-D-galactose 1-phosphate(2-) + UDP-D-glucose(2-) ⇌ alpha-D-glucose 1-phosphate(2-) + UDP-alpha-D-galactose  (intracellular)
   Genes: TSC_c19200
   KEGG R00955

3. UDP-glucose 4-epimerase, EC 5.1.3.2
   UDP-D-glucose(2-) ⇌ UDP-alpha-D-galactose  (intracellular)
   Genes: TSC_c09580 or MetaCyc_GCD4_957_MONOMER
   KEGG R00291

4. UTP:alpha-D-galactose-1-phosphate uridylyltransferase, EC 2.7.7.10
   H(+) + diphosphate(3-) + UDP-alpha-D-galactose ⇌ H(+) + UTP (3-) + alpha-D-galactose 1-phosphate(2-)  (intracellular)
   Genes: TSC_c19200 or MetaCyc_GCD4_1917_MONOMER
   KEGG R00502

5. ATP:D-galactose 1-phosphotransferase, EC 2.7.1.6
   H(+) + alpha-D-galactose 1-phosphate(2-) + ADP ⇌ ATP + D-galactopyranose  (intracellular)
   Genes: TSC_c12950
   KEGG R01092

6. R03634, EC 3.2.1.22
   raffinose + D-galactopyranose ⇌ stachyose + H2O  (intracellular)
   Genes: TSC_c19210
   KEGG R03634, R06152

7. R05549, EC 3.2.1.22
   melibiose + D-galactopyranose ⇌ manninotriose + H2O  (intracellular)
   Genes: TSC_c19210
   KEGG R05549, R06096

8. Raffinose galactohydrolase, EC 3.2.1.22
   H2O + raffinose ⇌ sucrose + D-galactopyranose  (intracellular)
   Genes: TSC_c19210
   KEGG R01103, R06070

9. Galactosylglycerol galactohydrolase, EC 3.2.1.22
   H2O + 3-beta-D-galactosyl-sn-glycerol ⇌ alditol + D-galactopyranose  (intracellular)
   Genes: TSC_c19210
   KEGG R01104

10. Epimelibiose galactohydrolase, EC 3.2.1.22
   H2O + Epimelibiose ⇌ D-mannopyranose + D-galactopyranose  (intracellular)
   Genes: TSC_c19210
   KEGG R01329, R06142

11. Melibiitol galactohydrolase, EC 3.2.1.22
   H2O + 1-O-β-D-glucopyranosyl-D-mannitol ⇌ D-glucitol + D-galactopyranose  (intracellular)
   Genes: TSC_c19210
   KEGG R02926

12. 3-O-alpha-D-Galactosyl-1D-myo-inositol galactohydrolase, EC 3.2.1.22
   H2O + alpha-D-galactosyl-(1->3)-1D-myo-inositol ⇌ myo-inositol + D-galactopyranose  (intracellular)
   Genes: TSC_c19210
   KEGG R01194, R06093

13. melibiose galactohydrolase, EC 3.2.1.20, 3.2.1.22
   melibiose + H2O ⇌ D-glucopyranose + D-galactopyranose  (intracellular)
   Genes: TSC_c19210
   KEGG R01101, R06091

14. sucrose glucohydrolase, EC 3.2.1.10, 3.2.1.20, 3.2.1.26, 3.2.1.48
   sucrose + H2O ⇌ beta-D-fructofuranose + D-glucopyranose  (intracellular)
   Genes: TSC_c19240 or TSC_c19500 or TSC_c23400
   KEGG R00801, R06087

15. UTP:D-Tagatose 6-phosphate 1-phosphotransferase, EC 2.7.1.11
   2 H(+) + D-tagatose 1,6-bisphosphate + UDP ⇌ UTP (3-) + D-tagatofuranose 6-phosphate(2-)  (intracellular)
   Genes: TSC_c24940
   KEGG R03238

16. ATP:D-tagatose-6-phosphate 1-phosphotransferase, EC 2.7.1.11, 2.7.1.144, 2.7.1.145, 2.7.1.56
   H(+) + D-tagatose 1,6-bisphosphate + ADP ⇌ ATP + D-tagatofuranose 6-phosphate(2-)  (intracellular)
   Genes: TSC_c24940
   KEGG R03236

17. CTP:D-Tagatose 6-phosphate 1-phosphotransferase, EC 2.7.1.11
   2 H(+) + D-tagatose 1,6-bisphosphate + CDP ⇌ CTP(3-) + D-tagatofuranose 6-phosphate(2-)  (intracellular)
   Genes: TSC_c24940
   KEGG R03237

18. ITP:D-Tagatose 6-phosphate 1-phosphotransferase, EC 2.7.1.11
   2 H(+) + D-tagatose 1,6-bisphosphate + IDP ⇌ ITP(3-) + D-tagatofuranose 6-phosphate(2-)  (intracellular)
   Genes: TSC_c24940
   KEGG R03239

19. UDP-D-galactopyranose furanomutase, EC 5.4.99.9
   UDP-alpha-D-galactose ⇌ UDP-alpha-D-galactofuranose  (intracellular)
   Genes: MetaCyc_GCD4_292_MONOMER
   KEGG R00505

20. ATP:alpha-D-glucose 6-phosphotransferase, EC 2.7.1.1, 2.7.1.2
   H(+) + alpha-D-glucose 6-phosphate(2-) + ADP ⇌ ATP + alpha-D-glucose  (intracellular)
   Genes: TSC_c23930
   KEGG R01786

21. alpha-D-Glucose 6-phosphate phosphohydrolase, EC 3.1.3.9
   H2O + alpha-D-glucose 6-phosphate(2-) ⇌ phosphate + alpha-D-glucose  (intracellular)
   Genes: TSC_c23930
   KEGG R01788

22. N-acetyl-D-galactosamine 6-phosphate amidohydrolase, EC 3.5.1.25
   H2O + N-acetyl-D-galactosamine 6-phosphate ⇌ acetate + D-galactosamine 6-phosphate  (intracellular)
   Genes: MetaCyc_GCD4_1077_MONOMER
   KEGG R05168